Glycine, serine, alanine, and threonine metabolism in Photobacterium damselae Phdp Wu 1
Subsystem of AGORA2 Photobacterium damselae Phdp Wu 1, a genome-scale metabolic model of Photobacterium damselae Phdp Wu 1, version 2.01. It holds 20 reactions and 27 genes.
Reactions are grouped by the subsystem they have in other AGORA2 strains.

1. aspartate kinase, irreversible (ASPKi)
   L-aspartate + ATP => 4-Phospho-L-aspartate + ADP  (cytoplasm)
   Genes: BST98_RS02610 or BST98_RS15365 or BST98_RS01510 or BST98_RS12245

2. aspartate-semialdehyde dehydrogenase (ASAD), EC 1.2.1.11
   L-Aspartate 4-semialdehyde + Nicotinamide adenine dinucleotide phosphate + hydrogenphosphate <=> 4-Phospho-L-aspartate + proton + Nicotinamide adenine dinucleotide phosphate - reduced  (cytoplasm)
   Genes: BST98_RS04705 or BST98_RS15360 or BST98_RS04305

3. Choline sulfate sulfohydrolase (CHOLSH), EC 3.1.6.6
   Choline sulfate + Water => Choline + proton + sulfate  (cytoplasm)
   Genes: BST98_RS19870

4. choline dehydrogenase (CHOLD), EC 1.1.1.-, 1.1.1.1
   Choline + Nicotinamide adenine dinucleotide => betaine aldehyde + proton + Nicotinamide adenine dinucleotide - reduced  (cytoplasm)
   Genes: BST98_RS08440

5. homoserine dehydrogenase (NADH) (HSDx), EC 1.1.1.3
   L-homoserine + Nicotinamide adenine dinucleotide <=> L-Aspartate 4-semialdehyde + proton + Nicotinamide adenine dinucleotide - reduced  (cytoplasm)
   Genes: BST98_RS12245

6. homoserine dehydrogenase (NADPH) (HSDy), EC 1.1.1.3
   L-homoserine + Nicotinamide adenine dinucleotide phosphate <=> L-Aspartate 4-semialdehyde + proton + Nicotinamide adenine dinucleotide phosphate - reduced  (cytoplasm)
   Genes: BST98_RS12245

7. homoserine kinase (HSK), EC 2.7.1.39
   ATP + L-homoserine => ADP + proton + O-phosphonato-L-homoserine(2-)  (cytoplasm)
   Genes: BST98_RS12240

8. Threonine Synthase (THRS), EC 4.2.3.1
   Water + O-phosphonato-L-homoserine(2-) => hydrogenphosphate + L-threonine  (cytoplasm)
   Genes: BST98_RS12235

9. Threonine aldolase (THRAi)
   L-threonine => Acetaldehyde + Glycine  (cytoplasm)
   Genes: BST98_RS15825

10. glycine-cleavage complex (GCCa), EC 1.4.4.2
   Glycine + proton + Lipoylprotein => S-Aminomethyldihydrolipoylprotein + Carbon dioxide  (cytoplasm)
   Genes: BST98_RS15860

11. glycine cleavage complex (GCCb), EC 2.1.2.10
   S-Aminomethyldihydrolipoylprotein + 5,6,7,8-Tetrahydrofolate => Dihydrolipolprotein + 5,10-Methylenetetrahydrofolate + Ammonium  (cytoplasm)
   Genes: BST98_RS15870 and (BST98_RS02405 or BST98_RS15865)

12. glycine-cleavage complex (GCCc), EC 1.8.1.4
   Dihydrolipolprotein + Nicotinamide adenine dinucleotide => proton + Lipoylprotein + Nicotinamide adenine dinucleotide - reduced  (cytoplasm)
   Genes: BST98_RS00960 or BST98_RS01995 or ((BST98_RS02405 or BST98_RS15865) and BST98_RS15860) or (unknown gene and (BST98_RS02405 or BST98_RS15865) and unknown gene)

13. Glycine Hydroxymethyltransferase, Reversible (GHMT2r), EC 2.1.2.1
   L-serine + 5,6,7,8-Tetrahydrofolate <=> Glycine + Water + 5,10-Methylenetetrahydrofolate  (cytoplasm)
   Genes: BST98_RS11080

14. glycine C-acetyltransferase (GLYAT), EC 2.3.1.29
   Acetyl-CoA + Glycine <=> L-2-amino-3-oxobutanoic acid + Coenzyme A  (cytoplasm)
   Genes: BST98_RS06760

15. L-threonine dehydrogenase (THRD), EC 1.1.1.103
   Nicotinamide adenine dinucleotide + L-threonine => L-2-amino-3-oxobutanoic acid + proton + Nicotinamide adenine dinucleotide - reduced  (cytoplasm)
   Genes: BST98_RS06765

16. L-Threonine Deaminase (THRD_L), EC 4.3.1.19
   L-threonine => 2-Oxobutanoate + Ammonium  (cytoplasm)
   Genes: BST98_RS14610

17. 3-Phospho-D-glycerateNAD+ 2-oxidoreductase (PGCDr), EC 1.1.1.95
   3-Phospho-D-glycerate + Nicotinamide adenine dinucleotide <=> 3-phosphonatooxypyruvate(3-) + proton + Nicotinamide adenine dinucleotide - reduced  (cytoplasm)
   Genes: BST98_RS13640 or BST98_RS02365

18. Phosphoserine Transaminase (PSERT), EC 2.6.1.52
   3-phosphonatooxypyruvate(3-) + L-glutamate => 2-Oxoglutarate + O-Phospho-L-serine  (cytoplasm)
   Genes: BST98_RS09160

19. Phosphoserine Phosphatase (L-Serine) (PSP_L), EC 3.1.3.3
   Water + O-Phospho-L-serine => hydrogenphosphate + L-serine  (cytoplasm)
   Genes: BST98_RS11810

20. serine-pyruvate aminotransferase (SPTc), EC 2.6.1.51
   Pyruvate + L-serine <=> L-alanine + 3-hydroxypyruvate  (cytoplasm)
   Genes: BST98_RS01515 and BST98_RS01515